One subsystem of smallmodel (opencobra/cobratoolbox), a genome-scale metabolic model of Homo sapiens: 8 reactions and 14 genes.

- H2O + lgt_S -> D-Lactate + Reduced glutathione in the mitochondrion. Hydroxyacylglutathione Hydrolase, Mitochondrial (EC 3.1.2.6), encoded by HAGH.
- H2O + NAD+ + L-Lactaldehyde -> NADH + L-Lactate in the mitochondrion. Lactaldehyde Dehydrogenase, Mitochondrial, encoded by ALDH6A1 or ALDH5A1 or ALDH4A1 or ALDH18A1 or ALDH2 or ALDH5A1 or ALDH1B1 or ALDH4A1.
- NAD+ + L-Lactate <-> NADH + Pyruvate in the mitochondrion. L-Lactate Dehydrogenase (EC 1.1.1.27), encoded by LDHA or LDHB or LDHD.
- Pyruvate + ATP + Bicarbonate -> ADP + Phosphate + Oxaloacetate in the mitochondrion. Pyruvate Carboxylase (EC 6.4.1.1), encoded by PC or PC.
- NAD+ + L-Malate -> NADH + CO2 + Pyruvate in the mitochondrion. Malic Enzyme (NAD), Mitochondrial (EC 1.1.1.38, 1.1.1.39), encoded by ME2.
- NADP+ + L-Malate -> NADPH + CO2 + Pyruvate in the mitochondrion. Malic Enzyme (NADP), Mitochondrial (EC 1.1.1.40), encoded by ME2 or ME3.
- H2O + Acetyl-CoA -> CoA + Acetate in the mitochondrion. Acetyl Coenzyme A Hydrolase, encoded by ACOT12.
- DUMP [mitochondrion] -> DUMP [cytosol]. Transport Reaction, no gene assigned.

Genes: HAGH, ALDH6A1, ALDH5A1, ALDH4A1, ALDH18A1, ALDH2, ALDH1B1, LDHA, LDHB, LDHD, ME2, ME3, PC, ACOT12

Subsystem: Pyruvate metabolism